One subsystem of Path2Models BMID000000142321, a genome-scale metabolic model of Enterobacteriaceae bacterium (strain FGI 57): 4 reactions and 3 genes.
The model assigns no subsystems; reactions are grouped by the KEGG pathway of their KEGG reaction, so a group may be only a fragment of its pathway. Arrows are two-way because the pipeline did not curate directions.

reaction | equation | compartment | EC | gene rule | PMID
L-Phenylalanine:2-oxoglutarate aminotransferase | 2-oxoglutarate + L-phenylalanine <=> keto-phenylpyruvate + L-glutamate | intracellular | 2.6.1.1, 2.6.1.24, 2.6.1.42, 2.6.1.5, 2.6.1.57, 2.6.1.58, 2.6.1.60, 2.6.1.7, 2.6.1.9 | D782_4211 or D782_1605 | -
L-phenylalanine:pyruvate aminotransferase | pyruvate + L-phenylalanine <=> keto-phenylpyruvate + L-alanine zwitterion | intracellular | 2.6.1.58 | D782_1605 or D782_4211 | -
primary-amine oxidase | H(+) + NH4(+) + 1-methylpyrrolinium + hydrogen peroxide <=> H(+) + N-methylputrescinium(2+) + dioxygen | intracellular | 1.4.3.21, 1.4.3.6 | D782_2334 | -
primary-amine oxidase | H(+) + H2O + dioxygen + cadaverine <=> H(+) + NH4(+) + hydrogen peroxide + 5-aminopentanal | intracellular | 1.4.3.21 | D782_2334 | -

Genes: D782_4211, D782_1605, D782_2334

Subsystem: Tropane, piperidine and pyridine alkaloid biosynthesis